One subsystem of Path2Models BMID000000141125, a genome-scale metabolic model of Haliscomenobacter hydrossis (strain ATCC 27775 / DSM 1100 / LMG 10767 / O): 21 reactions and 42 genes.
The model assigns no subsystems; reactions are grouped by the KEGG pathway of their KEGG reaction, so a group may be only a fragment of its pathway. Arrows are two-way because the pipeline did not curate directions.

- H(+) + L-glutamine zwitterion + ADP + phosphate <-> NH4(+) + ATP + L-glutamate in the intracellular. L-Glutamate:ammonia ligase (ADP-forming) (EC 6.3.1.2), encoded by Halhy_0403 or Halhy_4849 or MetaCyc_GI21_409_MONOMER or MetaCyc_GI21_4895_MONOMER. KEGG R00253.
- H(+) + 2-oxoglutarate + L-glutamine zwitterion + NADPH <-> NADP(+) + 2 L-glutamate in the intracellular. L-Glutamate:NADP+ oxidoreductase (transaminating) (EC 1.4.1.13), encoded by Halhy_1182 or Halhy_1183 or Halhy_0199 or Halhy_6152 or Halhy_6301 or Halhy_0374 or Halhy_2892 or Halhy_5440 or MetaCyc_GI21_3702_MONOMER or MetaCyc_GI21_6573_MONOMER. KEGG R00114.
- H(+) + NADH(2-) + 2-oxoglutarate + L-glutamine zwitterion <-> NAD(+) + 2 L-glutamate in the intracellular. L-glutamate:NAD+ oxidoreductase (transaminating) (EC 1.4.1.14), encoded by Halhy_1182 or Halhy_1183 or Halhy_0199 or Halhy_6152 or Halhy_6301 or Halhy_0374 or Halhy_2892 or Halhy_5440 or MetaCyc_GI21_1194_MONOMER. KEGG R00093.
- H2O + NAD(+) + L-glutamate <-> H(+) + NADH(2-) + NH4(+) + 2-oxoglutarate in the intracellular. L-glutamate:NAD+ oxidoreductase (deaminating) (EC 1.4.1.2, 1.4.1.3, 1.4.1.4), encoded by Halhy_6301 or Halhy_0199 or Halhy_1182 or Halhy_1183 or Halhy_6152. KEGG R00243.
- H2O + NADP(+) + L-glutamate <-> H(+) + NH4(+) + 2-oxoglutarate + NADPH in the intracellular. L-Glutamate:NADP+ oxidoreductase (deaminating) (EC 1.4.1.13, 1.4.1.2, 1.4.1.3, 1.4.1.4), encoded by Halhy_6301 or Halhy_0199 or Halhy_1182 or Halhy_1183 or Halhy_6152 or MetaCyc_GI21_3702_MONOMER or MetaCyc_GI21_6573_MONOMER or MetaCyc_GI21_6360_MONOMER. KEGG R00248.
- 2 H(+) + 2 reduced ferredoxin + 2-oxoglutarate + L-glutamine zwitterion <-> 2 oxidized ferredoxin + 2 L-glutamate in the intracellular. L-glutamate:ferredoxin oxidoreductase (transaminating) (EC 1.4.7.1), encoded by MetaCyc_GI21_1195_MONOMER. KEGG R00021.
- 7 H(+) + nitrite + 6 reduced ferredoxin <-> NH4(+) + 6 oxidized ferredoxin + 2 H2O in the intracellular. Ammonia:ferredoxin oxidoreductase (EC 1.7.7.1), encoded by Halhy_4254 or Halhy_4255 or MetaCyc_GI21_5933_MONOMER. KEGG R00790.
- 5 H(+) + 3 NADH(2-) + nitrite <-> NH4(+) + 2 H2O + 3 NAD(+) in the intracellular. NIRBD-RXN.c (EC 1.6.6.-, 1.7.1.4), encoded by Halhy_4254 or Halhy_4255. KEGG R00787.
- H2O + dinitrogen oxide + NAD(+) <-> H(+) + NADH(2-) + 2 nitric oxide in the intracellular. nitrous-oxide:NAD+ oxidoreductase (EC 1.7.1.14, 1.7.2.5, 1.7.99.7), encoded by Halhy_2238. KEGG R02492.
- H2O + 2 ferricytochrome c + dinitrogen oxide <-> 2 H(+) + 2 nitric oxide + 2 ferrocytochrome c in the intracellular. nitrous-oxide:ferricytochrome-c oxidoreductase (EC 1.7.2.5), encoded by Halhy_2238. KEGG R00294.
- H2O + 2 ferricytochrome c + dinitrogen <-> 2 H(+) + 2 ferrocytochrome c + dinitrogen oxide in the intracellular. nitrogen:ferricytochrome-c oxidoreductase (N2O-forming) (EC 1.7.2.4), encoded by Halhy_5487. KEGG R02804.
- 6 H(+) + nitrite + 6 ferrocytochrome c <-> NH4(+) + 2 H2O + 6 ferricytochrome c in the intracellular. ammonia:ferricytochrome-c oxidoreductase (EC 1.7.2.2), encoded by Halhy_4254 or Halhy_4255. KEGG R05712.
- 5 H(+) + nitrite + 3 NADPH <-> NH4(+) + 2 H2O + 3 NADP(+) in the intracellular. Nitrite reductase (NAD(P)H) (EC 1.7.1.4), encoded by Halhy_4254 or Halhy_4255 or MetaCyc_GI21_4291_MONOMER or MetaCyc_GI21_4292_MONOMER or MetaCyc_GI21_4642_MONOMER. KEGG R00789.
- H2O + NADP(+) + dinitrogen oxide <-> H(+) + 2 nitric oxide + NADPH in the intracellular. nitrous-oxide:NADP+ oxidoreductase (EC 1.7.1.14, 1.7.2.5), encoded by Halhy_2238. KEGG R09446.
- dinitrogen oxide + dinitrogen <-> hydrogen azide + nitric oxide in the intracellular. R09808 (EC 1.7.1.14), encoded by Halhy_2238. KEGG R09808.
- H2O + dinitrogen oxide <-> NH4(+) + nitric oxide in the intracellular. R09809 (EC 1.7.1.14), encoded by Halhy_2238. KEGG R09809.
- 3 H(+) + carbamoyl phosphate(2-) + 2 ADP + phosphate <-> CO(2) + NH4(+) + H2O + 2 ATP in the intracellular. Carbon-dioxide:ammonia ligase (ADP-forming,carbamate-phosphorylating) (EC 6.3.4.16), encoded by MetaCyc_GI21_3643_MONOMER. KEGG R00149.
- H(+) + bicarbonate <-> CO(2) + H2O in the intracellular. carbonate hydro-lyase (carbon-dioxide-forming) (EC 1.6.5.4, 4.2.1.1), encoded by Halhy_0512 or Halhy_0815 or Halhy_0921 or Halhy_3200 or MetaCyc_GI21_519_MONOMER or MetaCyc_GI21_826_MONOMER or MetaCyc_GI21_932_MONOMER or MetaCyc_GI21_3231_MONOMER. KEGG R00132, R10092.
- 2 H2O + a nitrile <-> NH4(+) + fatty acid anion in the intracellular. Nitrile aminohydrolase (EC 3.5.5.1, 3.5.5.2, 3.5.5.5, 3.5.5.7), encoded by MetaCyc_GI21_1248_MONOMER or MetaCyc_GI21_1350_MONOMER or MetaCyc_GI21_2545_MONOMER or MetaCyc_GI21_2686_MONOMER or MetaCyc_GI21_2695_MONOMER. KEGG R00540.
- H(+) + nitrite + H2O + flavin mononucleotide + acetaldehyde <-> FMNH2 + nitroethane + dioxygen in the intracellular. ethylnitronate:oxygen 2-oxidoreductase (nitrite-forming) (EC 1.13.12.16), encoded by Halhy_4092. KEGG R00025.
- nitrite + H2O + an oxidized electron acceptor <-> nitrate + AH2 in the intracellular. nitrite:acceptor oxidoreductase (EC 1.7.99.4), encoded by MetaCyc_GI21_1987_MONOMER or MetaCyc_GI21_3221_MONOMER. KEGG R00798.

Subsystem: Nitrogen metabolism